De Novo Triacylglycerol Biosynthesis TG(10:0/a-17:0/12:0) (SMP0031980, PW032879)

Organism: Homo sapiens
Category: Metabolite Pathway / Metabolic

Summary
A triglyceride (TG, triacylglycerol, TAG, or triacylglyceride) is an ester derived from glycerol and three fatty acids. Triglycerides are the main constituents of body fat in humans and other animals, as well as vegetable fat. They are also present in the blood to enable the bidirectional transference of adipose fat and blood glucose from the liver, and are a major component of human skin oils. (Wikipedia) De novo biosynthesis of triglycerides is also known as the phosphatidic acid pathway, and it is mainly associated with the liver and adipose tissue. All membrane-localized enzymes are coloured dark green in the image. First, dihydroxyacetone phosphate (or glycerone phosphate) from glycolysis is used by the cytosolic enzyme glycerol-3-phosphate dehydrogenase [NAD(+)] to synthesize sn-glycerol 3-phosphate. Second, the mitochondrial outer membrane enzyme glycerol-3-phosphate acyltransferase esterifies an acyl-group to the sn-1 position of sn-glycerol 3-phosphate to form 1-acyl-sn-glycerol 3-phosphate (lysophosphatidic acid or LPA). The next three steps are localized to the endoplasmic reticulum membrane. The enzyme 1-acyl-sn-glycerol-3-phosphate acyltransferase converts LPA into phosphatidic acid (1,2-diacyl-sn-glycerol 3-phosphate) by esterifying an acyl-group to the sn-2 position of the glycerol backbone. Next, magnesium-dependent phosphatidate phosphatase catalyzes the conversion of phosphatidic acid into diacylglycerol. Last, the enzyme diacylglycerol O-acyltransferase synthesizes triacylglycerol from diacylglycerol and a fatty acyl-CoA.

Proteins
Glycerol-3-phosphate acyltransferase 1, mitochondrial (GPAM, Q9HCL2); Glycerol-3-phosphate dehydrogenase [NAD(+)], cytoplasmic (GPD1, P21695); 1-acyl-sn-glycerol-3-phosphate acyltransferase alpha (AGPAT1, Q99943); Diacylglycerol O-acyltransferase 1 (DGAT1, O75907); Phosphatidate phosphatase LPIN1 (LPIN1, Q14693)

Metabolites
Anteisoheptadecanoyl-CoA; Coenzyme A; DG(10:0/a-17:0/0:0); Decanoyl-CoA; Dihydroxyacetone phosphate; Glycerol 3-phosphate; Hydrogen Ion; LPA(10:0/0:0); Lauroyl-CoA; NAD; NADH; PA(10:0/a-17:0); Phosphate; TG(10:0/a-17:0/12:0); Water

Reactions
1. NADH + Dihydroxyacetone phosphate + Hydrogen Ion => NAD + Glycerol 3-phosphate; enzyme: Glycerol-3-phosphate dehydrogenase [NAD(+)], cytoplasmic (GPD1)
2. Decanoyl-CoA + Glycerol 3-phosphate => Coenzyme A + LPA(10:0/0:0); enzyme: Glycerol-3-phosphate acyltransferase 1, mitochondrial (GPAM)
3. Anteisoheptadecanoyl-CoA + LPA(10:0/0:0) => Coenzyme A + PA(10:0/a-17:0); enzyme: 1-acyl-sn-glycerol-3-phosphate acyltransferase alpha (AGPAT1)
4. PA(10:0/a-17:0) + Water => DG(10:0/a-17:0/0:0) + Phosphate; enzyme: Phosphatidate phosphatase LPIN1 (LPIN1)
5. Lauroyl-CoA + DG(10:0/a-17:0/0:0) => Coenzyme A + TG(10:0/a-17:0/12:0); enzyme: Diacylglycerol O-acyltransferase 1 (DGAT1)

Linked pathways
Glycolysis via Dihydroxyacetone phosphate

References
PMID 18238778, PMID 21873652, PMID 16214399, PMID 8944226, PMID 24549054, PMID 7772607, PMID 14702039, PMID 17974005